One subsystem of 40041.89 (emmamglass/Bacterial_Pathogens_GENRE_Database), a genome-scale metabolic model of Streptococcus equi subsp. zooepidemicus: 3 reactions and 5 genes.
The model file names no subsystems; reactions are grouped by the subsystem or pathway that their identifiers have in BiGG, VMH, KEGG or MetaCyc, so a group may be only a fragment of its pathway.
Gene identifiers with a prefix, such as ckl:CKL_1433, appear to be sequence matches in KEGG and can belong to other species.

- H2O + 3-phosphoadenylylsulfate → Phosphate + APS in the cytosol. 3'-Phospho-5'-Adenylyl Sulfate 3'-Phosphohydrolase (EC 3.1.3.7), encoded by ckl:CKL_1433 or clz:BIU88_05175 or seq:SZO_12070.
- Alkanesulfonate + FMNH2 + O2 ⇌ FMN + H2O + Sulfite + RCHO in the cytosol. alkanesulfonate, reduced-FMN:oxygen oxidoreductase (EC 1.14.14.5), encoded by pam:PANA_1376.
- HCN + H2S2O3 ⇌ Thiocyanate + H+ + Sulfite in the cytosol. thiosulfate:cyanide sulfurtranserase (EC 2.8.1.1), encoded by frc:KX01_414.

Genes: ckl:CKL_1433, clz:BIU88_05175, seq:SZO_12070, pam:PANA_1376, frc:KX01_414

Subsystem: Sulfur metabolism